# Cardiolipin Biosynthesis CL(18:2(9Z,11Z)/18:2(9Z,11Z)/18:1(9Z)/20:4(5Z,8Z,11Z,14Z)) (SMP0216535)

Organism: Homo sapiens
Category: Metabolite Pathway / Metabolic

## Description
Cardiolipin (CL) is an important component of the inner mitochondrial membrane where it constitutes about 20% of the total lipid composition. It is essential for the optimal function of numerous enzymes that are involved in mitochondrial energy metabolism (Wikipedia). Cardiolipin biosynthesis occurs mainly in the mitochondria, but there also exists an alternative synthesis route for CDP-diacylglycerol that takes place in the endoplasmic reticulum. This second route may supplement this pathway. All membrane-localized enzymes are coloured dark green in the image. First, dihydroxyacetone phosphate (or glycerone phosphate) from glycolysis is used by the cytosolic enzyme glycerol-3-phosphate dehydrogenase [NAD(+)] to synthesize sn-glycerol 3-phosphate. Second, the mitochondrial outer membrane enzyme glycerol-3-phosphate acyltransferase esterifies an acyl-group to the sn-1 position of sn-glycerol 3-phosphate to form 1-acyl-sn-glycerol 3-phosphate (lysophosphatidic acid or LPA). Third, the enzyme 1-acyl-sn-glycerol-3-phosphate acyltransferase converts LPA into phosphatidic acid (PA or 1,2-diacyl-sn-glycerol 3-phosphate) by esterifying an acyl-group to the sn-2 position of the glycerol backbone. PA is then transferred to the inner mitochondrial membrane to continue cardiolipin synthesis. Fourth, magnesium-dependent phosphatidate cytidylyltransferase catalyzes the conversion of PA into CDP-diacylglycerol. Fifth, CDP-diacylglycerol--glycerol-3-phosphate 3-phosphatidyltransferase synthesizes phosphatidylglycerophosphate (PGP). Sixth, phosphatidylglycerophosphatase and protein-tyrosine phosphatase dephosphorylates PGP to form phosphatidylglycerol (PG). Last, cardiolipin synthase catalyzes the synthesis of cardiolipin by transferring a phosphatidyl group from a second CDP-diacylglycerol to PG. It requires a divalent metal cation cofactor.

## Reactions among these elements
1. Dihydroxyacetone phosphate + NADH => Glycerol 3-phosphate + NAD; enzyme: Glycerol-3-phosphate dehydrogenase [NAD(+)], cytoplasmic (GPD1)

## Proteins
Glycerol-3-phosphate dehydrogenase [NAD(+)], cytoplasmic (GPD1, P21695); 1-Acyl-sn-glycerol-3-phosphate acyltransferase epsilon (AGPAT5, Q9NUQ2); Phosphatidate cytidylyltransferase 2 (CDS2, O95674); CDP-diacylglycerol--glycerol-3-phosphate 3-phosphatidyltransferase, mitochondrial (PGS1, Q32NB8); Phosphatidylglycerophosphatase and protein-tyrosine phosphatase 1 (PTPMT1, Q8WUK0); Cardiolipin synthase (CRLS1, Q9UJA2); Glycerol-3-phosphate acyltransferase

## Genes in the diagram
GPAM

## Metabolites
(9Z,11Z)-Octadecadienoyl-CoA; CDP-DG(18:1(9Z)/20:4(5Z,8Z,11Z,14Z)); CDP-DG(18:2(9Z,11Z)/18:2(9Z,11Z)); Coenzyme A; Cytidine monophosphate; Cytidine triphosphate; Dihydroxyacetone phosphate; Glycerol 3-phosphate; Hydrogen Ion; NAD; NADH; PG(16:0/16:0); Phosphate; Pyrophosphate; Water

## References
PMID 16678169, PMID 21173190, PMID 22409430, PMID 18238778, PMID 16460752, PMID 24549054, PMID 7772607, PMID 14702039, PMID 17974005